Glycerolipid metabolism in Rhodopseudomonas palustris HaA2
Subsystem of KBase model GCF_000013365.1, a genome-scale metabolic model of Rhodopseudomonas palustris HaA2. It holds 3 reactions and 6 genes.
The model file names no subsystems; reactions are grouped by the subsystem or pathway that their identifiers have in BiGG, VMH, KEGG or MetaCyc, so a group may be only a fragment of its pathway.

- ATP + Glycerol <=> ADP + H+ + Glycerol-3-phosphate in the cytosol. ATP:glycerol 3-phosphotransferase (EC 2.7.1.30), encoded by RPB_RS08875.
- NAD + Glycerol <=> NADH + H+ + D-Glyceraldehyde in the cytosol. Glycerol:NAD+ oxidoreductase (EC 1.1.1.-, 1.1.1.1, 1.1.1.21), encoded by RPB_RS09420 and RPB_RS04800.
- H2O + NAD + D-Glyceraldehyde => NADH + 2 H+ + Glycerate in the cytosol. D-Glyceraldehyde:NAD+ oxidoreductase (EC 1.2.1.3), encoded by RPB_RS14415 and RPB_RS19395 and RPB_RS16385.

Genes: RPB_RS08875, RPB_RS09420, RPB_RS04800, RPB_RS14415, RPB_RS19395, RPB_RS16385